# Biosynthesis of secondary metabolites - Polynucleobacter sp. TUM22923 (part 2 of 2)
KEGG pathway polt01110
Organism: Polynucleobacter sp. TUM22923 (Prokaryotes > Bacteria > Betaproteobacteria > Polynucleobacter)
Projected from a reference pathway through KEGG orthologs, so not all of it need apply to this organism.
Only part of this genome's gene assignments is listed here.

## Further reactions
- D-Fructose 6-phosphate <=> D-Mannose 6-phosphate. D-Mannose 6-phosphate <=> D-Fructose 6-phosphate (R00772, EC 5.3.1.8). Catalysed by mannose-1-phosphate guanylyltransferase / mannose-6-phosphate isomerase: xanB (TUM22923_02530).
- D-Mannose 6-phosphate <=> D-Mannose 1-phosphate (R01818, EC 5.4.2.8). Catalysed by phosphomannomutase / phosphoglucomutase: pgm (TUM22923_05920).
- D-Mannose 1-phosphate <=> GDP-mannose. GTP + D-Mannose 1-phosphate <=> Diphosphate + GDP-mannose (R00885, EC 2.7.7.13). Catalysed by mannose-1-phosphate guanylyltransferase / mannose-6-phosphate isomerase: xanB.
- Uroporphyrinogen III <=> Precorrin 2. 2 S-Adenosyl-L-methionine + Uroporphyrinogen III <=> 2 S-Adenosyl-L-homocysteine + Precorrin 2 (R03194, EC 2.1.1.107). Catalysed by uroporphyrin-III C-methyltransferase: TUM22923_14330.
- Anthraniloyl-CoA <=> 2-Methylquinolin-4-ol. Anthraniloyl-CoA + 2 Malonyl-CoA <=> 2-Methylquinolin-4-ol + 3 CO2 + 3 CoA (R12049, EC 2.3.1.-). Catalysed by acyl carrier protein: acpP (TUM22923_12330).
- Indoleglycerol phosphate <=> Indole. Indoleglycerol phosphate <=> Indole + D-Glyceraldehyde 3-phosphate (R02340, EC 4.2.1.20). Catalysed by tryptophan synthase alpha chain: trpA.
- L-Methionine <=> S-Adenosyl-L-methionine. Orthophosphate + Diphosphate + S-Adenosyl-L-methionine <=> ATP + L-Methionine + H2O (R00177, EC 2.5.1.6). Catalysed by S-adenosylmethionine synthetase: metK (TUM22923_17440).
- L-Serine <=> O-Acetyl-L-serine. L-Serine + Acetyl-CoA <=> O-Acetyl-L-serine + CoA (R00586, EC 2.3.1.30). Catalysed by serine O-acetyltransferase: cysE (TUM22923_07510).
- delta-Carotene <=> alpha-Carotene (R06962, EC 5.5.1.19). Catalysed by lycopene beta-cyclase: crtY.
- Phenylpyruvate <=> L-Phenylalanine. L-Phenylalanine + 2-Oxoglutarate <=> Phenylpyruvate + L-Glutamate (R00694, EC 2.6.1.57, 2.6.1.9). Catalysed by histidinol-phosphate aminotransferase: hisC, hisC2; aromatic-amino-acid transaminase: tyrB-2 (TUM22923_11780).
- Prephenate <=> L-Arogenate. Oxaloacetate + L-Arogenate <=> L-Aspartate + Prephenate (R01731, EC 2.6.1.57). Catalysed by aromatic-amino-acid transaminase: tyrB-2.
- L-Glutamate + L-Cysteine => gamma-L-Glutamyl-L-cysteine. ATP + L-Glutamate + L-Cysteine <=> ADP + Orthophosphate + gamma-L-Glutamyl-L-cysteine (R00894, EC 6.3.2.2). Catalysed by glutamate---cysteine ligase: gshA (TUM22923_16960).
- L-Histidine => Hercynine. L-Histidine + 3 S-Adenosyl-L-methionine + H+ <=> Hercynine + 3 S-Adenosyl-L-homocysteine (R01169, EC 2.1.1.44). Catalysed by L-histidine Nalpha-methyltransferase: TUM22923_13710.
- trans,trans-Farnesyl diphosphate <=> di-trans,poly-cis-Undecaprenyl diphosphate. trans,trans-Farnesyl diphosphate + 8 Isopentenyl diphosphate <=> di-trans,poly-cis-Undecaprenyl diphosphate + 8 Diphosphate (R06447, EC 2.5.1.31). Catalysed by undecaprenyl diphosphate synthase: uppS (TUM22923_11190).
- trans,trans-Farnesyl diphosphate <=> all-trans-Octaprenyl diphosphate. trans,trans-Farnesyl diphosphate + 5 Isopentenyl diphosphate <=> all-trans-Octaprenyl diphosphate + 5 Diphosphate (R09248, EC 2.5.1.90). Catalysed by octaprenyl-diphosphate synthase: ispB (TUM22923_01890).
- Acyl-carrier protein + Malonyl-CoA <=> Malonyl-[acyl-carrier protein]. Malonyl-CoA + Acyl-carrier protein <=> CoA + Malonyl-[acyl-carrier protein] (R01626, EC 2.3.1.39). Catalysed by [acyl-carrier-protein] S-malonyltransferase: fabD-1 (TUM22923_12350).
- Acetyl-CoA <=> Malonyl-CoA. ATP + Acetyl-CoA + HCO3- <=> ADP + Orthophosphate + Malonyl-CoA (R00742, EC 6.4.1.2). Catalysed by acetyl-CoA carboxylase, biotin carboxylase subunit: accC (TUM22923_02050); acetyl-CoA carboxylase carboxyl transferase subunit alpha: accA (TUM22923_07590); acetyl-CoA carboxylase carboxyl transferase subunit beta: accD (TUM22923_08830); acetyl-CoA carboxylase biotin carboxyl carrier protein: accB (TUM22923_02060).
- Acetate <=> Acetyl-CoA. ATP + Acetate + CoA <=> AMP + Diphosphate + Acetyl-CoA (R00235, EC 6.2.1.1). Catalysed by acetyl-CoA synthetase: acsA (TUM22923_05710).
- Malonyl-CoA <=> Dodecanoyl-[acyl-carrier protein]. Malonyl-CoA + Acetyl-CoA <=> Dodecanoyl-[acyl-carrier protein] (R11671). Catalysed by enoyl-[acyl-carrier protein] reductase I: fabI (TUM22923_05260); [acyl-carrier-protein] S-malonyltransferase: fabD-1.
- Pyruvate <=> Phosphoenolpyruvate. ATP + Pyruvate <=> ADP + Phosphoenolpyruvate (R00200, EC 2.7.1.40). Catalysed by pyruvate kinase: TUM22923_09550.
- Pyruvate <=> Acetyl-CoA. Pyruvate + CoA + NAD+ <=> Acetyl-CoA + CO2 + NADH + H+ (R00209, EC 1.2.1.104). Catalysed by pyruvate dehydrogenase E1 component: pdhA (TUM22923_09230); dihydrolipoyl dehydrogenase: odhL, lpdA; pyruvate dehydrogenase E2 component (dihydrolipoyllysine-residue acetyltransferase): pdhB (TUM22923_09220).
- Oxaloacetate <=> Phosphoenolpyruvate. GTP + Oxaloacetate <=> GDP + Phosphoenolpyruvate + CO2 (R00431, EC 4.1.1.32). Catalysed by phosphoenolpyruvate carboxykinase (GTP): pckG (TUM22923_18450).
- Oxaloacetate <=> Phosphoenolpyruvate. ITP + Oxaloacetate <=> IDP + Phosphoenolpyruvate + CO2 (R00726, EC 4.1.1.32). Catalysed by phosphoenolpyruvate carboxykinase (GTP): pckG.
- L-Tyrosine <=> 3-(4-Hydroxyphenyl)pyruvate. L-Tyrosine + 2-Oxoglutarate <=> 3-(4-Hydroxyphenyl)pyruvate + L-Glutamate (R00734, EC 2.6.1.57, 2.6.1.9). Catalysed by histidinol-phosphate aminotransferase: hisC, hisC2; aromatic-amino-acid transaminase: tyrB-2.
- all-trans-Neurosporene <=> beta-Zeacarotene (R04801, EC 5.5.1.19). Catalysed by lycopene beta-cyclase: crtY.
- Dimethylallyl diphosphate <=> tRNA containing 6-isopentenyladenosine. Dimethylallyl diphosphate + tRNA adenine <=> Diphosphate + tRNA containing 6-isopentenyladenosine (R01122, EC 2.5.1.75). Catalysed by tRNA dimethylallyltransferase: miaA (TUM22923_14940).
- Dimethylallyl diphosphate <=> 1-Hydroxy-2-methyl-2-butenyl 4-diphosphate. Dimethylallyl diphosphate + 2 Oxidized ferredoxin + H2O <=> 1-Hydroxy-2-methyl-2-butenyl 4-diphosphate + 2 Reduced ferredoxin + 2 H+ (R08210, EC 1.17.7.4). Catalysed by 4-hydroxy-3-methylbut-2-en-1-yl diphosphate reductase: ispH1.
- 2-Oxoglutarate <=> Succinyl-CoA. 2-Oxoglutarate + CoA + NAD+ <=> Succinyl-CoA + CO2 + NADH + H+ (R08549, EC 1.2.1.105). Catalysed by 2-oxoglutarate dehydrogenase E1 component: sucA (TUM22923_07390); dihydrolipoyl dehydrogenase: odhL, lpdA; 2-oxoglutarate dehydrogenase E2 component (dihydrolipoamide succinyltransferase): sucB (TUM22923_07400).
- L-Glutamate <=> 2-Oxoglutarate. 2 L-Glutamate + NADP+ <=> L-Glutamine + 2-Oxoglutarate + NADPH + H+ (R00114, EC 1.4.1.13). Catalysed by glutamate synthase (NADPH) large chain: glt1 (TUM22923_00890); glutamate synthase (NADPH) small chain: gltD (TUM22923_00900).
- L-Glutamate <=> L-Glutamyl 5-phosphate. ATP + L-Glutamate <=> ADP + L-Glutamyl 5-phosphate (R00239, EC 2.7.2.11). Catalysed by glutamate 5-kinase: TUM22923_01930.
- L-Glutamate <=> N-Acetyl-L-glutamate. Acetyl-CoA + L-Glutamate <=> CoA + N-Acetyl-L-glutamate (R00259, EC 2.3.1.1). Catalysed by amino-acid N-acetyltransferase: argA (TUM22923_09390).
- N-Acetyl-L-glutamate <=> N-Acetyl-L-glutamate 5-phosphate. ATP + N-Acetyl-L-glutamate <=> ADP + N-Acetyl-L-glutamate 5-phosphate (R02649, EC 2.7.2.8). Catalysed by acetylglutamate kinase: argB (TUM22923_17530).
- Uroporphyrinogen I <=> Coproporphyrinogen I. Uroporphyrinogen I <=> Coproporphyrinogen I + 4 CO2 (R04972, EC 4.1.1.37). Catalysed by uroporphyrinogen decarboxylase: hemE.
- Heme <=> Heme O. Heme + H2O + trans,trans-Farnesyl diphosphate <=> Heme O + Diphosphate (R07411, EC 2.5.1.141). Catalysed by heme o synthase: ctaB (TUM22923_16710).
- Heme O <=> Heme A. Heme O + H2O + 2 Acceptor <=> Heme A + 2 Reduced acceptor (R07412, EC 1.17.99.9). Catalysed by heme a synthase: TUM22923_16720.
- 3-Phospho-D-glycerate <=> 3-Phospho-D-glyceroyl phosphate. ATP + 3-Phospho-D-glycerate <=> ADP + 3-Phospho-D-glyceroyl phosphate (R01512, EC 2.7.2.3). Catalysed by phosphoglycerate kinase: pgk (TUM22923_15470).
- L-Serine <=> Pyruvate. L-Serine <=> Pyruvate + Ammonia (R00220, EC 4.3.1.19). Catalysed by threonine dehydratase: ilvA (TUM22923_16400).
- O-Phospho-L-serine <=> 3-Phosphonooxypyruvate. O-Phospho-L-serine + 2-Oxoglutarate <=> 3-Phosphonooxypyruvate + L-Glutamate (R04173, EC 2.6.1.52). Catalysed by phosphoserine aminotransferase: serC-1 (TUM22923_12880).
- L-Homocysteine <=> L-Methionine. 5-Methyltetrahydrofolate + L-Homocysteine <=> Tetrahydrofolate + L-Methionine (R00946, EC 2.1.1.13). Catalysed by 5-methyltetrahydrofolate--homocysteine methyltransferase: metH1 (TUM22923_17200), metH2 (TUM22923_17210).
- 2-(2'-Methylthio)ethylmalic acid <=> 3-(2'-Methylthio)ethylmalic acid (R08620, EC 4.2.1.170). Catalysed by 3-isopropylmalate/(R)-2-methylmalate dehydratase large subunit: leuC.
- 2-Oxo-5-methylthiopentanoic acid <=> Homomethionine. 2-Oxo-5-methylthiopentanoic acid + L-Amino acid <=> Homomethionine + 2-Oxo acid (R08622, EC 2.6.1.-). Catalysed by branched-chain amino acid aminotransferase: ilvE.
- 2-Phospho-D-glycerate <=> Phosphoenolpyruvate. 2-Phospho-D-glycerate <=> Phosphoenolpyruvate + H2O (R00658, EC 4.2.1.11). Catalysed by enolase 1/2/3: eno (TUM22923_08280).
- 2-Phospho-D-glycerate <=> 3-Phospho-D-glycerate (R01518, EC 5.4.2.11). Catalysed by 2,3-bisphosphoglycerate-dependent phosphoglycerate mutase: gpmA (TUM22923_16890); 2,3-bisphosphoglycerate-dependent phosphoglycerate mutase: gpmB (TUM22923_17790).
- Ammonia <=> L-Glutamine. L-Glutamine + H2O <=> L-Glutamate + Ammonia (R00256, EC 6.3.5.5). Catalysed by carbamoyl-phosphate synthase large subunit: carB; carbamoyl-phosphate synthase small subunit: carA.
- L-Proline <=> (S)-1-Pyrroline-5-carboxylate. L-Proline + NAD+ <=> (S)-1-Pyrroline-5-carboxylate + NADH + H+ (R01248, EC 1.5.1.2). Catalysed by pyrroline-5-carboxylate reductase: proC (TUM22923_15190).
- L-Proline <=> (S)-1-Pyrroline-5-carboxylate. L-Proline + NADP+ <=> (S)-1-Pyrroline-5-carboxylate + NADPH + H+ (R01251, EC 1.5.1.2). Catalysed by pyrroline-5-carboxylate reductase: proC.
- Phosphatidylserine <=> Phosphatidylethanolamine. Phosphatidylserine <=> Phosphatidylethanolamine + CO2 (R02055, EC 4.1.1.65). Catalysed by phosphatidylserine decarboxylase: psd (TUM22923_06220).
- 1,2-Diacyl-sn-glycerol <=> Phosphatidate. ATP + 1,2-Diacyl-sn-glycerol <=> ADP + Phosphatidate (R02240, EC 2.7.1.107). Catalysed by diacylglycerol kinase (ATP): TUM22923_06870.
- ADP <=> ATP. ATP + NDP <=> ADP + Nucleoside triphosphate (R00331, EC 2.7.4.6). Catalysed by nucleoside-diphosphate kinase: ndk (TUM22923_09750).
- L-Glutamate 5-semialdehyde <=> L-Glutamyl 5-phosphate. L-Glutamate 5-semialdehyde + Orthophosphate + NADP+ <=> L-Glutamyl 5-phosphate + NADPH + H+ (R03313, EC 1.2.1.41). Catalysed by glutamate-5-semialdehyde dehydrogenase: proA (TUM22923_02310).
- N-Acetyl-L-glutamate 5-semialdehyde <=> N-Acetyl-L-glutamate 5-phosphate. N-Acetyl-L-glutamate 5-semialdehyde + Orthophosphate + NADP+ <=> N-Acetyl-L-glutamate 5-phosphate + NADPH + H+ (R03443, EC 1.2.1.38). Catalysed by N-acetyl-gamma-glutamyl-phosphate reductase: argC (TUM22923_16240).
- sn-Glycerol 3-phosphate <=> Glycerone phosphate. sn-Glycerol 3-phosphate + NAD+ <=> Glycerone phosphate + NADH + H+ (R00842, EC 1.1.1.94). Catalysed by glycerol-3-phosphate dehydrogenase (NAD(P)+): gpsA (TUM22923_16850).
- sn-Glycerol 3-phosphate <=> Glycerone phosphate. sn-Glycerol 3-phosphate + NADP+ <=> Glycerone phosphate + NADPH + H+ (R00844, EC 1.1.1.94). Catalysed by glycerol-3-phosphate dehydrogenase (NAD(P)+): gpsA.
- sn-Glycerol 3-phosphate <=> 1-Acyl-sn-glycerol 3-phosphate. Acyl phosphate + sn-Glycerol 3-phosphate <=> 1-Acyl-sn-glycerol 3-phosphate + Orthophosphate (R12241, EC 2.3.1.275). Catalysed by acyl phosphate:glycerol-3-phosphate acyltransferase: plsY (TUM22923_03010).
- D-Ribulose 5-phosphate <=> D-Xylulose 5-phosphate (R01529, EC 5.1.3.1). Catalysed by ribulose-phosphate 3-epimerase: rpe (TUM22923_01440).
- 2-Polyprenyl-6-methoxyphenol <=> 2-Polyprenyl-6-methoxy-1,4-benzoquinone. 2-Polyprenyl-6-methoxyphenol + Oxygen <=> 2-Polyprenyl-6-methoxy-1,4-benzoquinone + H2O (R08773, EC 1.14.13.-). Catalysed by 2-octaprenyl-6-methoxyphenol hydroxylase: ubiH.
- 2-Polyprenyl-6-methoxy-1,4-benzoquinone <=> 2-Polyprenyl-3-methyl-6-methoxy-1,4-benzoquinone. 2-Polyprenyl-6-methoxy-1,4-benzoquinone + S-Adenosyl-L-methionine <=> 2-Polyprenyl-3-methyl-6-methoxy-1,4-benzoquinone + S-Adenosyl-L-homocysteine (R08774). Catalysed by demethylmenaquinone methyltransferase / 2-methoxy-6-polyprenyl-1,4-benzoquinol methylase: ubiE.
- D-Fructose 1,6-bisphosphate <=> Glycerone phosphate + D-Glyceraldehyde 3-phosphate (R01068, EC 4.1.2.13). Catalysed by fructose-bisphosphate aldolase, class II: cbbA (TUM22923_15450).
- D-Glyceraldehyde 3-phosphate <=> Glycerone phosphate (R01015, EC 5.3.1.1). Catalysed by triosephosphate isomerase (TIM): tpiA (TUM22923_06330).
- D-Glyceraldehyde 3-phosphate <=> 3-Phospho-D-glyceroyl phosphate. D-Glyceraldehyde 3-phosphate + Orthophosphate + NAD+ <=> 3-Phospho-D-glyceroyl phosphate + NADH + H+ (R01061, EC 1.2.1.12). Catalysed by glyceraldehyde 3-phosphate dehydrogenase (phosphorylating): gap (TUM22923_02240).
- D-Glyceraldehyde 3-phosphate + D-Fructose 6-phosphate <=> D-Erythrose 4-phosphate + D-Xylulose 5-phosphate. D-Fructose 6-phosphate + D-Glyceraldehyde 3-phosphate <=> D-Erythrose 4-phosphate + D-Xylulose 5-phosphate (R01067, EC 2.2.1.1). Catalysed by transketolase: TUM22923_18120.
- D-Glyceraldehyde 3-phosphate + Sedoheptulose 7-phosphate <=> D-Xylulose 5-phosphate + D-Ribose 5-phosphate. Sedoheptulose 7-phosphate + D-Glyceraldehyde 3-phosphate <=> D-Ribose 5-phosphate + D-Xylulose 5-phosphate (R01641, EC 2.2.1.1). Catalysed by transketolase: TUM22923_18120.
- D-Ribose 5-phosphate <=> 5-Phospho-alpha-D-ribose 1-diphosphate. ATP + D-Ribose 5-phosphate <=> AMP + 5-Phospho-alpha-D-ribose 1-diphosphate (R01049, EC 2.7.6.1). Catalysed by ribose-phosphate pyrophosphokinase: prsA (TUM22923_16600).
- D-Ribose 5-phosphate <=> D-Ribulose 5-phosphate (R01056, EC 5.3.1.6). Catalysed by ribose 5-phosphate isomerase A: rpiA (TUM22923_09410).
- D-Glyceraldehyde 3-phosphate + Sedoheptulose 7-phosphate <=> D-Erythrose 4-phosphate + D-Fructose 6-phosphate. Sedoheptulose 7-phosphate + D-Glyceraldehyde 3-phosphate <=> D-Erythrose 4-phosphate + D-Fructose 6-phosphate (R08575, EC 2.2.1.2). Catalysed by transaldolase: tal (TUM22923_09420).
- D-Fructose 6-phosphate <=> D-Fructose 1,6-bisphosphate. D-Fructose 1,6-bisphosphate + H2O <=> D-Fructose 6-phosphate + Orthophosphate (R00762, EC 3.1.3.11). Catalysed by fructose-1,6-bisphosphatase I: fbp (TUM22923_04490).
- 2-Oxoadipate <=> Glutaryl-CoA. 2-Oxoadipate + CoA + NAD+ <=> Glutaryl-CoA + CO2 + NADH + H+ (R01933, EC 1.2.1.-). Catalysed by dihydrolipoyl dehydrogenase: odhL, lpdA; 2-oxoglutarate dehydrogenase E2 component (dihydrolipoamide succinyltransferase): sucB.
- Indole <=> L-Tryptophan. L-Serine + Indole <=> L-Tryptophan + H2O (R00674, EC 4.2.1.20). Catalysed by tryptophan synthase alpha chain: trpA.
- Propanoyl-CoA <=> (S)-Methylmalonyl-CoA. ATP + Propanoyl-CoA + HCO3- <=> ADP + Orthophosphate + (S)-Methylmalonyl-CoA (R01859, EC 6.4.1.3). Catalysed by propionyl-CoA carboxylase alpha subunit: pccA (TUM22923_07970); propionyl-CoA carboxylase beta subunit: TUM22923_07960.
- Isocitrate <=> Oxalosuccinate. Isocitrate + NADP+ <=> Oxalosuccinate + NADPH + H+ (R01899, EC 1.1.1.42). Catalysed by isocitrate dehydrogenase: icd2 (TUM22923_03310).
- Oxalosuccinate <=> 2-Oxoglutarate. Oxalosuccinate <=> 2-Oxoglutarate + CO2 (R00268, EC 1.1.1.42). Catalysed by isocitrate dehydrogenase: icd2.
- D-Glucose 1-phosphate <=> alpha-D-Glucose 6-phosphate (R00959, EC 5.4.2.2). Catalysed by phosphomannomutase / phosphoglucomutase: pgm.
- alpha-D-Glucose 6-phosphate <=> beta-D-Glucose 6-phosphate (R02739, EC 5.3.1.9). Catalysed by glucose-6-phosphate isomerase: pgi (TUM22923_05930).
- alpha-D-Glucose 6-phosphate <=> beta-D-Fructose 6-phosphate (R02740, EC 5.3.1.9). Catalysed by glucose-6-phosphate isomerase: pgi.
- alpha-D-Glucose 6-phosphate <=> D-Fructose 6-phosphate (R13199, EC 5.3.1.9). Catalysed by glucose-6-phosphate isomerase: pgi.
- D-Glucose 1-phosphate <=> D-Glucose 6-phosphate (R08639, EC 5.4.2.2). Catalysed by phosphomannomutase / phosphoglucomutase: pgm.
- D-Glucono-1,5-lactone <=> D-Gluconic acid. D-Glucono-1,5-lactone + H2O <=> D-Gluconic acid (R01519, EC 3.1.1.17). Catalysed by gluconolactonase: TUM22923_05090.
- D-Glucose 6-phosphate <=> D-Fructose 6-phosphate (R00771, EC 5.3.1.9). Catalysed by glucose-6-phosphate isomerase: pgi.
- 1D-myo-Inositol 3-phosphate <=> myo-Inositol. 1D-myo-Inositol 3-phosphate + H2O <=> myo-Inositol + Orthophosphate (R01187, EC 3.1.3.25). Catalysed by myo-inositol-1(or 4)-monophosphatase: suhB (TUM22923_07530).
- L-Homoserine <=> O-Succinyl-L-homoserine. Succinyl-CoA + L-Homoserine <=> CoA + O-Succinyl-L-homoserine (R01777, EC 2.3.1.46). Catalysed by homoserine O-acetyltransferase/O-succinyltransferase: metX (TUM22923_17510).
- Succinate <=> Succinyl-CoA. ATP + Succinate + CoA <=> ADP + Orthophosphate + Succinyl-CoA (R00405, EC 6.2.1.5). Catalysed by succinyl-CoA synthetase alpha subunit: sucD (TUM22923_15730); succinyl-CoA synthetase beta subunit: sucC (TUM22923_15740).
- Succinate <=> Fumarate. Quinone + Succinate <=> Hydroquinone + Fumarate (R02164, EC 1.3.5.1). Catalysed by succinate dehydrogenase flavoprotein subunit: sdhA_1 (TUM22923_08970); succinate dehydrogenase iron-sulfur subunit: sdhB-1 (TUM22923_08960); succinate dehydrogenase cytochrome b subunit: sdhC (TUM22923_08990); succinate dehydrogenase membrane anchor subunit: sdhD (TUM22923_08980); succinate dehydrogenase flavoprotein subunit: sdhA_2 (TUM22923_11610); succinate dehydrogenase iron-sulfur subunit: frdB (TUM22923_11660); succinate dehydrogenase subunit C: TUM22923_11650.
- L-Threonine <=> 2-Oxobutanoate. L-Threonine <=> 2-Oxobutanoate + Ammonia (R00996, EC 4.3.1.19). Catalysed by threonine dehydratase: ilvA.
- Fe-coproporphyrin III <=> Coproporphyrin III. Fe-coproporphyrin III + 2 H+ <=> Coproporphyrin III + Fe2+ (R11329, EC 4.99.1.9). Catalysed by protoporphyrin/coproporphyrin ferrochelatase: hemH.
- Aminofructose 6-phosphate <=> Iminoerythrose 4-phosphate. Aminofructose 6-phosphate + D-Ribose 5-phosphate <=> Iminoerythrose 4-phosphate + Sedoheptulose 7-phosphate (R06590, EC 2.2.1.1). Catalysed by transketolase: TUM22923_18120.
- AMP <=> ADP. ATP + AMP <=> 2 ADP (R00127, EC 2.7.4.3). Catalysed by adenylate kinase: adK (TUM22923_02900).
- IMP <=> 1-(5'-Phosphoribosyl)-5-formamido-4-imidazolecarboxamide. IMP + H2O <=> 1-(5'-Phosphoribosyl)-5-formamido-4-imidazolecarboxamide (R01127, EC 3.5.4.10). Catalysed by phosphoribosylaminoimidazolecarboxamide formyltransferase / IMP cyclohydrolase: purH (TUM22923_16170).
- IMP <=> Xanthosine 5'-phosphate. IMP + NAD+ + H2O <=> Xanthosine 5'-phosphate + NADH + H+ (R01130, EC 1.1.1.205). Catalysed by IMP dehydrogenase: guaB (TUM22923_10950).
- Xanthosine 5'-phosphate <=> Xanthosine. Xanthosine 5'-phosphate + H2O <=> Xanthosine + Orthophosphate (R02719, EC 3.1.3.5). Catalysed by 5'/3'-nucleotidase: surE (TUM22923_09810).
- Sulfate <=> Adenylyl sulfate. ATP + Sulfate <=> Diphosphate + Adenylyl sulfate (R00529, EC 2.7.7.4). Catalysed by sulfate adenylyltransferase subunit 1: cysN (TUM22923_14360); sulfate adenylyltransferase subunit 2: cysD-2 (TUM22923_14370).
- 5-Phosphoribosylamine <=> 5-Phospho-alpha-D-ribose 1-diphosphate. 5-Phosphoribosylamine + Diphosphate + L-Glutamate <=> L-Glutamine + 5-Phospho-alpha-D-ribose 1-diphosphate + H2O (R01072, EC 2.4.2.14). Catalysed by amidophosphoribosyltransferase: purF (TUM22923_08790).
- L-Leucine <=> 4-Methyl-2-oxopentanoate. L-Leucine + 2-Oxoglutarate <=> 4-Methyl-2-oxopentanoate + L-Glutamate (R01090, EC 2.6.1.42). Catalysed by branched-chain amino acid aminotransferase: ilvE.
- Butanoyl-CoA <=> Crotonoyl-CoA. Butanoyl-CoA + FAD <=> FADH2 + Crotonoyl-CoA (R01175, EC 1.3.8.7). Catalysed by acyl-CoA dehydrogenase: TUM22923_10580.
- Apo-[acyl-carrier protein] <=> Acyl-carrier protein. CoA + Apo-[acyl-carrier protein] <=> Adenosine 3',5'-bisphosphate + Acyl-carrier protein (R01625, EC 2.7.8.7). Catalysed by holo-[acyl-carrier protein] synthase: acpS (TUM22923_12240).
- N-Acetylornithine <=> N-Acetyl-L-glutamate 5-semialdehyde. N-Acetylornithine + 2-Oxoglutarate <=> N-Acetyl-L-glutamate 5-semialdehyde + L-Glutamate (R02283, EC 2.6.1.11). Catalysed by acetylornithine/N-succinyldiaminopimelate aminotransferase: argD (TUM22923_14680).
- (S)-3-Hydroxybutanoyl-CoA <=> Crotonoyl-CoA. (S)-3-Hydroxybutanoyl-CoA <=> Crotonoyl-CoA + H2O (R03026, EC 4.2.1.17). Catalysed by enoyl-CoA hydratase: paaF (TUM22923_01480).
- (S)-2-Methylbutanoyl-CoA <=> 2-Methylbut-2-enoyl-CoA. (S)-2-Methylbutanoyl-CoA + Acceptor <=> 2-Methylbut-2-enoyl-CoA + Reduced acceptor (R03172, EC 1.3.8.7). Catalysed by acyl-CoA dehydrogenase: TUM22923_10580.
- 5-Phosphoribosylamine <=> 5'-Phosphoribosylglycinamide. ATP + 5-Phosphoribosylamine + Glycine <=> ADP + Orthophosphate + 5'-Phosphoribosylglycinamide (R04144, EC 6.3.4.13). Catalysed by phosphoribosylamine---glycine ligase: purD (TUM22923_04050).
- 5'-Phosphoribosylglycinamide <=> 5'-Phosphoribosyl-N-formylglycinamide. 10-Formyltetrahydrofolate + 5'-Phosphoribosylglycinamide <=> Tetrahydrofolate + 5'-Phosphoribosyl-N-formylglycinamide (R04325, EC 2.1.2.2). Catalysed by phosphoribosylglycinamide formyltransferase 1: purN (TUM22923_14760).
- 5'-Phosphoribosyl-N-formylglycinamide <=> 2-(Formamido)-N1-(5'-phosphoribosyl)acetamidine. ATP + 5'-Phosphoribosyl-N-formylglycinamide + L-Glutamine + H2O <=> ADP + Orthophosphate + 2-(Formamido)-N1-(5'-phosphoribosyl)acetamidine + L-Glutamate (R04463, EC 6.3.5.3). Catalysed by phosphoribosylformylglycinamidine synthase: purL (TUM22923_08230).
- 2-(Formamido)-N1-(5'-phosphoribosyl)acetamidine <=> Aminoimidazole ribotide. ATP + 2-(Formamido)-N1-(5'-phosphoribosyl)acetamidine <=> ADP + Orthophosphate + Aminoimidazole ribotide (R04208, EC 6.3.3.1). Catalysed by phosphoribosylformylglycinamidine cyclo-ligase: purM (TUM22923_14950).
- Aminoimidazole ribotide <=> 5-Carboxyamino-1-(5-phospho-D-ribosyl)imidazole. ATP + Aminoimidazole ribotide + HCO3- <=> ADP + Orthophosphate + 5-Carboxyamino-1-(5-phospho-D-ribosyl)imidazole (R07404, EC 6.3.4.18). Catalysed by 5-(carboxyamino)imidazole ribonucleotide synthase: purK (TUM22923_15420).
- 5-Carboxyamino-1-(5-phospho-D-ribosyl)imidazole <=> 1-(5-Phospho-D-ribosyl)-5-amino-4-imidazolecarboxylate (R07405, EC 5.4.99.18). Catalysed by 5-(carboxyamino)imidazole ribonucleotide mutase: purE (TUM22923_15430).
- 1-(5-Phospho-D-ribosyl)-5-amino-4-imidazolecarboxylate <=> 1-(5'-Phosphoribosyl)-5-amino-4-(N-succinocarboxamide)-imidazole. ATP + 1-(5-Phospho-D-ribosyl)-5-amino-4-imidazolecarboxylate + L-Aspartate <=> ADP + Orthophosphate + 1-(5'-Phosphoribosyl)-5-amino-4-(N-succinocarboxamide)-imidazole (R04591, EC 6.3.2.6). Catalysed by phosphoribosylaminoimidazole-succinocarboxamide synthase: purC (TUM22923_15440).
- 1-(5'-Phosphoribosyl)-5-amino-4-(N-succinocarboxamide)-imidazole <=> 1-(5'-Phosphoribosyl)-5-amino-4-imidazolecarboxamide. 1-(5'-Phosphoribosyl)-5-amino-4-(N-succinocarboxamide)-imidazole <=> Fumarate + 1-(5'-Phosphoribosyl)-5-amino-4-imidazolecarboxamide (R04559, EC 4.3.2.2). Catalysed by adenylosuccinate lyase: purB (TUM22923_15280).
- 1-(5'-Phosphoribosyl)-5-amino-4-imidazolecarboxamide <=> 1-(5'-Phosphoribosyl)-5-formamido-4-imidazolecarboxamide. 10-Formyltetrahydrofolate + 1-(5'-Phosphoribosyl)-5-amino-4-imidazolecarboxamide <=> Tetrahydrofolate + 1-(5'-Phosphoribosyl)-5-formamido-4-imidazolecarboxamide (R04560, EC 2.1.2.3). Catalysed by phosphoribosylaminoimidazolecarboxamide formyltransferase / IMP cyclohydrolase: purH.
- (2S,3S)-3-Hydroxy-2-methylbutanoyl-CoA <=> 2-Methylbut-2-enoyl-CoA. (2S,3S)-3-Hydroxy-2-methylbutanoyl-CoA <=> 2-Methylbut-2-enoyl-CoA + H2O (R04204, EC 4.2.1.17). Catalysed by enoyl-CoA hydratase: paaF.
- 2-Octaprenyl-6-methoxy-1,4-benzoquinone <=> 2-Octaprenyl-3-methyl-6-methoxy-1,4-benzoquinone. 2-Octaprenyl-6-methoxy-1,4-benzoquinone + S-Adenosyl-L-methionine <=> 2-Octaprenyl-3-methyl-6-methoxy-1,4-benzoquinone + S-Adenosyl-L-homocysteine (R04990). Catalysed by demethylmenaquinone methyltransferase / 2-methoxy-6-polyprenyl-1,4-benzoquinol methylase: ubiE.
- 2-Octaprenyl-3-methyl-5-hydroxy-6-methoxy-1,4-benzoquinone <=> Ubiquinone-8. 2-Octaprenyl-3-methyl-5-hydroxy-6-methoxy-1,4-benzoquinone + S-Adenosyl-L-methionine <=> Ubiquinone-8 + S-Adenosyl-L-homocysteine (R05614, EC 2.1.1.64). Catalysed by 2-polyprenyl-6-hydroxyphenyl methylase / 3-demethylubiquinone-9 3-methyltransferase: ubiG.
- UDP-glucose <=> D-Glucose 1-phosphate. UTP + D-Glucose 1-phosphate <=> Diphosphate + UDP-glucose (R00289, EC 2.7.7.9). Catalysed by UTP--glucose-1-phosphate uridylyltransferase: galU-1 (TUM22923_14600).
- Enzyme N6-(dihydrolipoyl)lysine + NAD+ <=> Enzyme N6-(lipoyl)lysine + NADH + H+ (R07618, EC 1.8.1.4). Catalysed by dihydrolipoyl dehydrogenase: odhL, lpdA.

## Other genes on the map
- plsX (TUM22923_12370): phosphate acyltransferase [K03621; EC 2.3.1.274]

## Modules complete in this genome
- Valine/isoleucine biosynthesis, pyruvate => valine / 2-oxobutanoate => isoleucine (M00019)
- Shikimate pathway, phosphoenolpyruvate + erythrose-4P => chorismate (M00022)
- Tryptophan biosynthesis, chorismate => tryptophan (M00023)
- Phenylalanine biosynthesis, chorismate => phenylpyruvate => phenylalanine (M00024)
- Histidine biosynthesis, PRPP => histidine (M00026)
- Glyoxylate cycle (M00012)
- Pantothenate biosynthesis, valine/L-aspartate => pantothenate (M00119)
- Threonine biosynthesis, aspartate => homoserine => threonine (M00018)
- Heme biosynthesis, plants and bacteria, glutamate => heme (M00121)
- Leucine biosynthesis, 2-oxoisovalerate => 2-oxoisocaproate (M00432)
- dTDP-L-Rha biosynthesis, Glc-1P => dTDP-L-Rha (M00793)
